Microbial metabolism in diverse environments - Psychrosphaera ytuae (part 1 of 2)
KEGG pathway psym01120
Organism: Psychrosphaera ytuae (Prokaryotes > Bacteria > other Gammaproteobacteria > Psychrosphaera)
Projected from a reference pathway through KEGG orthologs, so not all of it need apply to this organism.
Class: Pathway map

## Pentose phosphate pathway (Pentose phosphate cycle) (module M00004, complete in this genome)
1. beta-D-Glucose 6-phosphate <=> D-Glucono-1,5-lactone 6-phosphate. beta-D-Glucose 6-phosphate + NADP+ <=> D-Glucono-1,5-lactone 6-phosphate + NADPH + H+ (R02736, EC 1.1.1.363, 1.1.1.49). Catalysed by glucose-6-phosphate 1-dehydrogenase: zwf (J1N51_02555). Alternatively: beta-D-Glucose 6-phosphate + NAD+ <=> D-Glucono-1,5-lactone 6-phosphate + NADH + H+ (R10907, EC 1.1.1.363). Catalysed by glucose-6-phosphate 1-dehydrogenase: zwf.
2. D-Glucono-1,5-lactone 6-phosphate <=> 6-Phospho-D-gluconate. D-Glucono-1,5-lactone 6-phosphate + H2O <=> 6-Phospho-D-gluconate (R02035, EC 3.1.1.31). Catalysed by 6-phosphogluconolactonase: pgl (J1N51_02550).
3. 6-Phospho-D-gluconate <=> D-Ribulose 5-phosphate. 6-Phospho-D-gluconate + NADP+ <=> D-Ribulose 5-phosphate + CO2 + NADPH + H+ (R01528, EC 1.1.1.44). Catalysed by 6-phosphogluconate dehydrogenase: gndA (J1N51_02505). Alternatively: 6-Phospho-D-gluconate + NAD+ <=> D-Ribulose 5-phosphate + CO2 + NADH + H+ (R10221, EC 1.1.1.343). Catalysed by 6-phosphogluconate dehydrogenase: gndA.
4. D-Ribulose 5-phosphate <=> D-Xylulose 5-phosphate (R01529, EC 5.1.3.1). Catalysed by ribulose-phosphate 3-epimerase: rpe (J1N51_06910).
5. From the product of step 3: D-Ribulose 5-phosphate <=> D-Ribose 5-phosphate. D-Ribose 5-phosphate <=> D-Ribulose 5-phosphate (R01056, EC 5.3.1.6). Catalysed by ribose 5-phosphate isomerase A: rpiA (J1N51_04410).
6. D-Ribose 5-phosphate + D-Xylulose 5-phosphate <=> Sedoheptulose 7-phosphate + D-Glyceraldehyde 3-phosphate. Sedoheptulose 7-phosphate + D-Glyceraldehyde 3-phosphate <=> D-Ribose 5-phosphate + D-Xylulose 5-phosphate (R01641, EC 2.2.1.1). Catalysed by transketolase: tkt (J1N51_14080).
7. Sedoheptulose 7-phosphate + D-Glyceraldehyde 3-phosphate <=> D-Erythrose 4-phosphate + D-Fructose 6-phosphate (R08575, EC 2.2.1.2). Catalysed by transaldolase: tal (J1N51_06315).
8. D-Erythrose 4-phosphate + D-Xylulose 5-phosphate <=> D-Fructose 6-phosphate + D-Glyceraldehyde 3-phosphate. D-Fructose 6-phosphate + D-Glyceraldehyde 3-phosphate <=> D-Erythrose 4-phosphate + D-Xylulose 5-phosphate (R01067, EC 2.2.1.1). Catalysed by transketolase: tkt.
9. D-Fructose 6-phosphate <=> alpha-D-Glucose 6-phosphate. alpha-D-Glucose 6-phosphate <=> D-Fructose 6-phosphate (R13199, EC 5.3.1.9). Catalysed by glucose-6-phosphate isomerase: pgi (J1N51_06320).
10. alpha-D-Glucose 6-phosphate <=> beta-D-Glucose 6-phosphate (R02739, EC 5.1.3.15, 5.3.1.9). Catalysed by glucose-6-phosphate 1-epimerase: J1N51_02530; glucose-6-phosphate isomerase: pgi.

## Methylcitrate cycle (module M00982, complete in this genome)
1. Oxaloacetate + Propanoyl-CoA <=> 2-Methylcitrate. 2-Methylcitrate + CoA <=> Propanoyl-CoA + Oxaloacetate + H2O (R00931, EC 2.3.3.5). Catalysed by 2-methylcitrate synthase: prpC (J1N51_08115).
2. 2-Methylcitrate <=> 2-Methyl-trans-aconitate. 2-Methylcitrate <=> 2-Methyl-trans-aconitate + H2O (R11263, EC 4.2.1.117). Catalysed by 2-methylcitrate dehydratase (2-methyl-trans-aconitate forming): acnD (J1N51_08120).
3. 2-Methyl-trans-aconitate <=> (Z)-But-2-ene-1,2,3-tricarboxylate (R11264, EC 5.3.3.-). Catalysed by 2-methylaconitate isomerase: prpF (J1N51_08125).
4. (Z)-But-2-ene-1,2,3-tricarboxylate <=> (2S,3R)-3-Hydroxybutane-1,2,3-tricarboxylate. (2S,3R)-3-Hydroxybutane-1,2,3-tricarboxylate <=> (Z)-But-2-ene-1,2,3-tricarboxylate + H2O (R04425, EC 4.2.1.99). Catalysed by aconitate hydratase 2 / 2-methylisocitrate dehydratase: acnB (J1N51_06010); aconitate hydratase A / 2-methylisocitrate dehydratase: acnA (J1N51_00290).
5. (2S,3R)-3-Hydroxybutane-1,2,3-tricarboxylate <=> Succinate. (2S,3R)-3-Hydroxybutane-1,2,3-tricarboxylate <=> Pyruvate + Succinate (R00409, EC 4.1.3.30). Catalysed by isocitrate/methylisocitrate lyase: J1N51_07380; methylisocitrate lyase: prpB (J1N51_08110).
6. Succinate <=> Fumarate. Quinone + Succinate <=> Hydroquinone + Fumarate (R02164, EC 1.3.5.1). Catalysed by succinate dehydrogenase flavoprotein subunit: sdhA (J1N51_00900); succinate dehydrogenase iron-sulfur subunit: J1N51_00905; succinate dehydrogenase cytochrome b subunit: sdhC (J1N51_00890); succinate dehydrogenase membrane anchor subunit: sdhD (J1N51_00895).
7. Fumarate <=> (S)-Malate. (S)-Malate <=> Fumarate + H2O (R01082, EC 4.2.1.2). Catalysed by fumarate hydratase, class I: J1N51_00430.
8. (S)-Malate <=> Oxaloacetate. (S)-Malate + NAD+ <=> Oxaloacetate + NADH + H+ (R00342, EC 1.1.1.37). Catalysed by malate dehydrogenase: mdh (J1N51_06820).

## Entner-Doudoroff pathway, glucose-6P => glyceraldehyde-3P + pyruvate (module M00008, complete in this genome)
1. beta-D-Glucose 6-phosphate <=> D-Glucono-1,5-lactone 6-phosphate. Reaction R02736 (zwf), as in step 1 of module M00004.
2. D-Glucono-1,5-lactone 6-phosphate <=> 6-Phospho-D-gluconate. Reaction R02035 (pgl), as in step 2 of module M00004.
3. 6-Phospho-D-gluconate <=> 2-Dehydro-3-deoxy-6-phospho-D-gluconate. 6-Phospho-D-gluconate <=> 2-Dehydro-3-deoxy-6-phospho-D-gluconate + H2O (R02036, EC 4.2.1.12). Catalysed by phosphogluconate dehydratase: J1N51_02545.
4. 2-Dehydro-3-deoxy-6-phospho-D-gluconate <=> D-Glyceraldehyde 3-phosphate + Pyruvate (R05605, EC 4.1.2.14). Catalysed by 2-dehydro-3-deoxyphosphogluconate aldolase / (4S)-4-hydroxy-2-oxoglutarate aldolase: J1N51_02535.

## Assimilatory sulfate reduction, sulfate => H2S (module M00176, complete in this genome)
1. Sulfate <=> Adenylyl sulfate. ATP + Sulfate <=> Diphosphate + Adenylyl sulfate (R00529, EC 2.7.7.4). Catalysed by sulfate adenylyltransferase subunit 1: cysN (J1N51_03880); sulfate adenylyltransferase subunit 2: cysD (J1N51_03885).
2. Adenylyl sulfate <=> 3'-Phosphoadenylyl sulfate. ATP + Adenylyl sulfate <=> ADP + 3'-Phosphoadenylyl sulfate (R00509, EC 2.7.1.25). Catalysed by adenylylsulfate kinase: cysC (J1N51_03820).
3. 3'-Phosphoadenylyl sulfate <=> Sulfite. Thioredoxin + 3'-Phosphoadenylyl sulfate <=> Thioredoxin disulfide + Sulfite + Adenosine 3',5'-bisphosphate (R02021, EC 1.8.4.8). Catalysed by phosphoadenosine phosphosulfate reductase: J1N51_09990.
4. Sulfite <=> Hydrogen sulfide. Hydrogen sulfide + 3 NADP+ + 3 H2O <=> Sulfite + 3 NADPH + 3 H+ (R00858, EC 1.8.1.2). Catalysed by sulfite reductase (NADPH) flavoprotein alpha-component: J1N51_10000; sulfite reductase (NADPH) hemoprotein beta-component: cysI (J1N51_09995).

## Phosphate acetyltransferase-acetate kinase pathway, acetyl-CoA => acetate (module M00579, complete in this genome)
1. Acetyl-CoA <=> Acetyl phosphate. Acetyl-CoA + Orthophosphate <=> CoA + Acetyl phosphate (R00230, EC 2.3.1.8). Catalysed by phosphate acetyltransferase: pta (J1N51_02280).
2. Acetyl phosphate <=> Acetate. ATP + Acetate <=> ADP + Acetyl phosphate (R00315, EC 2.7.2.1). Catalysed by acetate kinase: J1N51_02275.

## Reductive pentose phosphate cycle (Calvin cycle) (module M00165, partly present)
1. CO2 + D-Ribulose 1,5-bisphosphate <=> 3-Phospho-D-glycerate. Reaction R00024. No gene is listed for this step.
2. 3-Phospho-D-glycerate <=> 3-Phospho-D-glyceroyl phosphate. ATP + 3-Phospho-D-glycerate <=> ADP + 3-Phospho-D-glyceroyl phosphate (R01512, EC 2.7.2.3). Catalysed by phosphoglycerate kinase: J1N51_14090.
3. 3-Phospho-D-glyceroyl phosphate <=> D-Glyceraldehyde 3-phosphate. D-Glyceraldehyde 3-phosphate + Orthophosphate + NAD+ <=> 3-Phospho-D-glyceroyl phosphate + NADH + H+ (R01061, EC 1.2.1.12). Catalysed by glyceraldehyde 3-phosphate dehydrogenase (phosphorylating): J1N51_02475, gap (J1N51_02525).
4. D-Glyceraldehyde 3-phosphate <=> Glycerone phosphate (R01015, EC 5.3.1.1). Catalysed by triosephosphate isomerase (TIM): J1N51_05335.
5. D-Glyceraldehyde 3-phosphate + Glycerone phosphate <=> D-Fructose 1,6-bisphosphate. D-Fructose 1,6-bisphosphate <=> Glycerone phosphate + D-Glyceraldehyde 3-phosphate (R01068, EC 4.1.2.13). Catalysed by fructose-bisphosphate aldolase, class II: J1N51_14110.
6. D-Fructose 1,6-bisphosphate <=> D-Fructose 6-phosphate. D-Fructose 1,6-bisphosphate + H2O <=> D-Fructose 6-phosphate + Orthophosphate (R00762, EC 3.1.3.11). Catalysed by fructose-1,6-bisphosphatase I: J1N51_06985.
7. D-Fructose 6-phosphate + D-Glyceraldehyde 3-phosphate <=> D-Erythrose 4-phosphate + D-Xylulose 5-phosphate. Reaction R01067 (tkt), as in step 8 of module M00004.
8. D-Erythrose 4-phosphate + Glycerone phosphate <=> Sedoheptulose 1,7-bisphosphate. Sedoheptulose 1,7-bisphosphate <=> Glycerone phosphate + D-Erythrose 4-phosphate (R01829, EC 4.1.2.13). Catalysed by fructose-bisphosphate aldolase, class II: J1N51_14110.
9. From the product of step 7: D-Erythrose 4-phosphate + D-Fructose 6-phosphate <=> Sedoheptulose 7-phosphate + D-Glyceraldehyde 3-phosphate. Reaction R08575 (tal), as in step 7 of module M00004.
10. From the product of step 8: Sedoheptulose 1,7-bisphosphate <=> Sedoheptulose 7-phosphate. Reaction R01845. No gene is listed for this step.
11. Sedoheptulose 7-phosphate + D-Glyceraldehyde 3-phosphate <=> D-Ribose 5-phosphate + D-Xylulose 5-phosphate. Reaction R01641 (tkt), as in step 6 of module M00004.
12. D-Ribose 5-phosphate <=> D-Ribulose 5-phosphate. Reaction R01056 (rpiA), as in step 5 of module M00004.
13. From the product of step 11: D-Xylulose 5-phosphate <=> D-Ribulose 5-phosphate. Reaction R01529 (rpe), as in step 4 of module M00004.
14. D-Ribulose 5-phosphate <=> D-Ribulose 1,5-bisphosphate. ATP + D-Ribulose 5-phosphate <=> ADP + D-Ribulose 1,5-bisphosphate (R01523, EC 2.7.1.19). Catalysed by phosphoribulokinase: J1N51_11720.

## Reductive citrate cycle (Arnon-Buchanan cycle) (module M00173, partly present)
1. Acetyl-CoA <=> Pyruvate. Reaction R01196 or R10866. No gene is listed for this step.
2. Pyruvate <=> Phosphoenolpyruvate. ATP + Pyruvate + H2O <=> AMP + Phosphoenolpyruvate + Orthophosphate (R00199, EC 2.7.9.2). Catalysed by pyruvate, water dikinase: ppsA (J1N51_02175).
3. Phosphoenolpyruvate <=> Oxaloacetate. Orthophosphate + Oxaloacetate <=> H2O + Phosphoenolpyruvate + CO2 (R00345, EC 4.1.1.31). Catalysed by phosphoenolpyruvate carboxylase: ppc (J1N51_03540).
4. Oxaloacetate <=> (S)-Malate. Reaction R00342 (mdh), as in step 8 of module M00982.
5. (S)-Malate <=> Fumarate. Reaction R01082 (J1N51_00430), as in step 7 of module M00982.
6. Fumarate <=> Succinate. Reaction R02164 (sdhA, J1N51_00905, sdhC, sdhD), as in step 6 of module M00982.
7. Succinate <=> Succinyl-CoA. ATP + Succinate + CoA <=> ADP + Orthophosphate + Succinyl-CoA (R00405, EC 6.2.1.5). Catalysed by succinyl-CoA synthetase alpha subunit: sucD (J1N51_00925); succinyl-CoA synthetase beta subunit: sucC (J1N51_00920).
8. Succinyl-CoA <=> 2-Oxoglutarate. Reaction R01197. No gene is listed for this step.
9. 2-Oxoglutarate <=> Isocitrate. Isocitrate + NADP+ <=> 2-Oxoglutarate + CO2 + NADPH + H+ (R00267, EC 1.1.1.42). Catalysed by isocitrate dehydrogenase: J1N51_00970.
10. Isocitrate <=> cis-Aconitate. Isocitrate <=> cis-Aconitate + H2O (R01900, EC 4.2.1.3). Catalysed by aconitate hydratase 2 / 2-methylisocitrate dehydratase: acnB; aconitate hydratase A / 2-methylisocitrate dehydratase: acnA.
11. cis-Aconitate <=> Citrate. Citrate <=> cis-Aconitate + H2O (R01325, EC 4.2.1.3). Catalysed by aconitate hydratase 2 / 2-methylisocitrate dehydratase: acnB; aconitate hydratase A / 2-methylisocitrate dehydratase: acnA.
12. Citrate <=> (3S)-Citryl-CoA. Reaction R01322. No gene is listed for this step.
13. (3S)-Citryl-CoA <=> Oxaloacetate + Acetyl-CoA. Reaction R00354. No gene is listed for this step.

## Further reactions
Acetyl-CoA <=> Malonyl-CoA. ATP + Acetyl-CoA + HCO3- <=> ADP + Orthophosphate + Malonyl-CoA (R00742, EC 6.4.1.2). Catalysed by acetyl-CoA carboxylase, biotin carboxylase subunit: accC (J1N51_10925); acetyl-CoA carboxylase carboxyl transferase subunit alpha: accA (J1N51_04815); acetyl-CoA carboxylase carboxyl transferase subunit beta: J1N51_14335; acetyl-CoA carboxylase biotin carboxyl carrier protein: J1N51_10920.
3-Hydroxypropionyl-CoA <=> Propenoyl-CoA. 3-Hydroxypropionyl-CoA <=> Propenoyl-CoA + H2O (R03045, EC 4.2.1.17). Catalysed by 3-hydroxyacyl-CoA dehydrogenase / enoyl-CoA hydratase / 3-hydroxybutyryl-CoA epimerase: fadJ (J1N51_13425); 3-hydroxyacyl-CoA dehydrogenase / enoyl-CoA hydratase / 3-hydroxybutyryl-CoA epimerase / enoyl-CoA isomerase: fadB (J1N51_09310).
Crotonoyl-CoA <=> (S)-3-Hydroxybutanoyl-CoA. (S)-3-Hydroxybutanoyl-CoA <=> Crotonoyl-CoA + H2O (R03026, EC 4.2.1.17). Catalysed by 3-hydroxyacyl-CoA dehydrogenase / enoyl-CoA hydratase / 3-hydroxybutyryl-CoA epimerase: fadJ; 3-hydroxyacyl-CoA dehydrogenase / enoyl-CoA hydratase / 3-hydroxybutyryl-CoA epimerase / enoyl-CoA isomerase: fadB.
(S)-3-Hydroxybutanoyl-CoA <=> Acetoacetyl-CoA. (S)-3-Hydroxybutanoyl-CoA + NAD+ <=> Acetoacetyl-CoA + NADH + H+ (R01975, EC 1.1.1.35). Catalysed by 3-hydroxyacyl-CoA dehydrogenase / enoyl-CoA hydratase / 3-hydroxybutyryl-CoA epimerase: fadJ; 3-hydroxyacyl-CoA dehydrogenase / enoyl-CoA hydratase / 3-hydroxybutyryl-CoA epimerase / enoyl-CoA isomerase: fadB.
Acetoacetyl-CoA <=> Acetyl-CoA. 2 Acetyl-CoA <=> CoA + Acetoacetyl-CoA (R00238, EC 2.3.1.16, 2.3.1.9). Catalysed by acetyl-CoA C-acetyltransferase: J1N51_14705; acetyl-CoA acyltransferase: fadA (J1N51_09315), fadI (J1N51_13420).
Oxaloacetate + Acetyl-CoA <=> Citrate. Citrate + CoA <=> Acetyl-CoA + H2O + Oxaloacetate (R00351, EC 2.3.3.1, 2.3.3.5). Catalysed by citrate synthase: J1N51_00885; 2-methylcitrate synthase: prpC.
Isocitrate <=> Oxalosuccinate. Isocitrate + NADP+ <=> Oxalosuccinate + NADPH + H+ (R01899, EC 1.1.1.42). Catalysed by isocitrate dehydrogenase: J1N51_00970.
Oxalosuccinate <=> 2-Oxoglutarate. Oxalosuccinate <=> 2-Oxoglutarate + CO2 (R00268, EC 1.1.1.42). Catalysed by isocitrate dehydrogenase: J1N51_00970.
2-Oxoglutarate <=> L-Glutamate. L-Glutamate + NADP+ + H2O <=> 2-Oxoglutarate + Ammonia + NADPH + H+ (R00248, EC 1.4.1.13, 1.4.1.4). Catalysed by glutamate dehydrogenase (NADP+): gdhA (J1N51_12610); glutamate synthase (NADPH) large chain: gltB (J1N51_12450); glutamate synthase (NADPH) small chain: J1N51_12445.
5-Oxopentanoate <=> Glutarate. 5-Oxopentanoate + NAD+ + H2O <=> Glutarate + NADH + H+ (R02401, EC 1.2.1.20). Catalysed by succinate-semialdehyde dehydrogenase / glutarate-semialdehyde dehydrogenase: J1N51_05260.
Glycine <=> L-Serine. 5,10-Methylenetetrahydrofolate + Glycine + H2O <=> Tetrahydrofolate + L-Serine (R00945, EC 2.1.2.1). Catalysed by glycine hydroxymethyltransferase: J1N51_14220.
Hydroxypyruvate <=> D-Glycerate. D-Glycerate + NAD+ <=> Hydroxypyruvate + NADH + H+ (R01388, EC 1.1.1.81). Catalysed by glyoxylate/hydroxypyruvate reductase: J1N51_01390.
2-Phospho-D-glycerate <=> Phosphoenolpyruvate. 2-Phospho-D-glycerate <=> Phosphoenolpyruvate + H2O (R00658, EC 4.2.1.11). Catalysed by enolase 1/2/3: eno (J1N51_07115).
5-Carboxy-2-pentenoyl-CoA <=> (3S)-3-Hydroxyadipyl-CoA. 5-Carboxy-2-pentenoyl-CoA + H2O <=> (3S)-3-Hydroxyadipyl-CoA (R06942, EC 4.2.1.17). Catalysed by 3-hydroxyacyl-CoA dehydrogenase / enoyl-CoA hydratase / 3-hydroxybutyryl-CoA epimerase: fadJ; 3-hydroxyacyl-CoA dehydrogenase / enoyl-CoA hydratase / 3-hydroxybutyryl-CoA epimerase / enoyl-CoA isomerase: fadB.
(3S)-3-Hydroxyadipyl-CoA <=> 3-Oxoadipyl-CoA. (3S)-3-Hydroxyadipyl-CoA + NAD+ <=> 3-Oxoadipyl-CoA + NADH + H+ (R06941, EC 1.1.1.35). Catalysed by 3-hydroxyacyl-CoA dehydrogenase / enoyl-CoA hydratase / 3-hydroxybutyryl-CoA epimerase: fadJ; 3-hydroxyacyl-CoA dehydrogenase / enoyl-CoA hydratase / 3-hydroxybutyryl-CoA epimerase / enoyl-CoA isomerase: fadB.
3-Oxoadipyl-CoA <=> Succinyl-CoA. Succinyl-CoA + Acetyl-CoA <=> CoA + 3-Oxoadipyl-CoA (R00829, EC 2.3.1.16). Catalysed by acetyl-CoA acyltransferase: fadA, fadI.
Acetate <=> Acetyl-CoA. ATP + Acetate + CoA <=> AMP + Diphosphate + Acetyl-CoA (R00235, EC 6.2.1.1). Catalysed by acetyl-CoA synthetase: acs (J1N51_11220).
10-Formyltetrahydrofolate <=> 5,10-Methenyltetrahydrofolate. 5,10-Methenyltetrahydrofolate + H2O <=> 10-Formyltetrahydrofolate + H+ (R01655, EC 3.5.4.9). Catalysed by methylenetetrahydrofolate dehydrogenase (NADP+) / methenyltetrahydrofolate cyclohydrolase: folD (J1N51_14370).
5,10-Methenyltetrahydrofolate <=> 5,10-Methylenetetrahydrofolate. 5,10-Methylenetetrahydrofolate + NADP+ <=> 5,10-Methenyltetrahydrofolate + NADPH (R01220, EC 1.5.1.5). Catalysed by methylenetetrahydrofolate dehydrogenase (NADP+) / methenyltetrahydrofolate cyclohydrolase: folD.
5,10-Methylenetetrahydrofolate <=> 5-Methyltetrahydrofolate. 5-Methyltetrahydrofolate + NAD+ <=> 5,10-Methylenetetrahydrofolate + NADH + H+ (R07168, EC 1.5.1.54). Catalysed by methylenetetrahydrofolate reductase (NADH): metF (J1N51_07455).
(2R)-3-Sulfolactate <=> 3-Sulfopyruvate. (2R)-3-Sulfolactate + NAD+ <=> 3-Sulfopyruvate + NADH + H+ (R07136, EC 1.1.1.37). Catalysed by malate dehydrogenase: mdh.
L-Aspartate <=> 4-Phospho-L-aspartate. ATP + L-Aspartate <=> ADP + 4-Phospho-L-aspartate (R00480, EC 2.7.2.4). Catalysed by aspartate kinase: lysC (J1N51_02870), J1N51_07165; bifunctional aspartokinase / homoserine dehydrogenase 1: thrA (J1N51_04185); bifunctional aspartokinase / homoserine dehydrogenase 2: J1N51_03235.
4-Phospho-L-aspartate <=> L-Aspartate 4-semialdehyde. L-Aspartate 4-semialdehyde + Orthophosphate + NADP+ <=> 4-Phospho-L-aspartate + NADPH + H+ (R02291, EC 1.2.1.11). Catalysed by aspartate-semialdehyde dehydrogenase: J1N51_14320.
3-Oxopropanoate <=> Acetyl-CoA. 3-Oxopropanoate + CoA + NAD+ <=> Acetyl-CoA + CO2 + NADH + H+ (R00705, EC 1.2.1.18, 1.2.1.27). Catalysed by malonate-semialdehyde dehydrogenase (acetylating) / methylmalonate-semialdehyde dehydrogenase: J1N51_02825.
3-Oxopropanoate <=> Acetyl-CoA. 3-Oxopropanoate + CoA + NADP+ <=> Acetyl-CoA + CO2 + NADPH + H+ (R00706, EC 1.2.1.18). Catalysed by malonate-semialdehyde dehydrogenase (acetylating) / methylmalonate-semialdehyde dehydrogenase: J1N51_02825.
Oxaloacetate <=> Phosphoenolpyruvate. ATP + Oxaloacetate <=> ADP + Phosphoenolpyruvate + CO2 (R00341, EC 4.1.1.49). Catalysed by phosphoenolpyruvate carboxykinase (ATP): pckA (J1N51_11790).
(S)-Malate <=> Pyruvate + CO2. (S)-Malate + NADP+ <=> Pyruvate + CO2 + NADPH + H+ (R00216, EC 1.1.1.40). Catalysed by malate dehydrogenase (oxaloacetate-decarboxylating)(NADP+): J1N51_07465.
3-(Methylthio)propanoyl-CoA <=> 3-(Methylthio)acryloyl-CoA. 3-(Methylthio)propanoyl-CoA + Acceptor <=> 3-(Methylthio)acryloyl-CoA + Reduced acceptor (R11130, EC 1.3.99.41). Catalysed by 3-(methylsulfanyl)propanoyl-CoA dehydrogenase: J1N51_08725.
Acetaldehyde <=> Acetate. Acetaldehyde + NAD+ + H2O <=> Acetate + NADH + H+ (R00710, EC 1.2.1.3). Catalysed by aldehyde dehydrogenase (NAD+): J1N51_07880.
Acetaldehyde <=> Acetate. Acetaldehyde + NADP+ + H2O <=> Acetate + NADPH + H+ (R00711, EC 1.2.1.-). Catalysed by aldehyde dehydrogenase: J1N51_08465.
Glycolate <=> Glyoxylate. Glycolate + NADP+ <=> Glyoxylate + NADPH + H+ (R00465, EC 1.1.1.79). Catalysed by glyoxylate/hydroxypyruvate reductase: J1N51_01390.
Fumarate + Acetoacetate <=> 4-Fumarylacetoacetate. Acetoacetate + Fumarate <=> 4-Fumarylacetoacetate + H2O (R01364, EC 3.7.1.2). Catalysed by fumarylacetoacetate (FAA) hydrolase: J1N51_06460.
(S)-Malate <=> Glyoxylate. (S)-Malate + CoA <=> Acetyl-CoA + H2O + Glyoxylate (R00472, EC 2.3.3.9). Catalysed by malate synthase: J1N51_07390.
Pyruvate <=> Phosphoenolpyruvate. ATP + Pyruvate <=> ADP + Phosphoenolpyruvate (R00200, EC 2.7.1.40). Catalysed by pyruvate kinase: pyk (J1N51_02565).
Pyruvate <=> Acetyl-CoA. Pyruvate + CoA + NAD+ <=> Acetyl-CoA + CO2 + NADH + H+ (R00209, EC 1.2.1.104). Catalysed by pyruvate dehydrogenase E1 component: aceE (J1N51_12290); dihydrolipoyl dehydrogenase: lpdA (J1N51_12300); pyruvate dehydrogenase E2 component (dihydrolipoyllysine-residue acetyltransferase): aceF (J1N51_12295).
